Inositol phosphate metabolism in Gardnerella vaginalis
Subsystem of 2702.173 (emmamglass/Gardnerella_Pangenome), a genome-scale metabolic model of Gardnerella vaginalis. It holds 3 reactions and 1 gene.
The model file names no subsystems; reactions are grouped by the subsystem or pathway that their identifiers have in BiGG, VMH, KEGG or MetaCyc, so a group may be only a fragment of its pathway.
The model names genes by KEGG entries, such as gva:HMPREF0424_0896. These are probably homologs, not this organism's own genes.

1. 1D-myo-Inositol 1-phosphate phosphohydrolase (rxn30897_c), EC 3.1.3.25
   Inositol 1-phosphate + H2O → L-Inositol + Phosphate  (cytosol)
   Genes: gva:HMPREF0424_0896

2. CDPdiacylglycerol:myo-inositol 3-phosphatidyltransferase (rxn06046_c), EC 2.7.8.11
   L-Inositol + CDP-diacylglycerol ⇌ 1-Phosphatidyl-myo-inositol + CMP + H+  (cytosol)

3. 1D-myo-Inositol 4-phosphate phosphohydrolase (rxn28169_c), EC 3.1.3.25
   Inositol 4-phosphate + H2O → Phosphate + L-Inositol  (cytosol)
   Genes: gva:HMPREF0424_0896